Ubiquinone and other terpenoid-quinone biosynthesis - Acidovorax carolinensis P4
KEGG pathway acip00130
Organism: Acidovorax carolinensis P4 (Prokaryotes > Bacteria > Betaproteobacteria > Acidovorax)
Derived from the reference map by orthology, which does not show that the pathway is active here.
Only part of this genome's gene assignments is listed here.
Class: Metabolism > Metabolism of cofactors and vitamins

Ubiquinone (UQ), also called coenzyme Q, and plastoquinone (PQ) are electron carriers in oxidative phosphorylation and photosynthesis, respectively. The quinoid nucleus of ubiquinone is derived from the shikimate pathway; 4-hydroxybenzoate is directly formed from chorismate in bacteria, while it can be formed from either chorismate or tyrosine in yeast. The following biosynthesis of terpenoid moiety involves reactions of prenylation, decarboxylation, and three hydroxylations alternating with three methylations. The order of these reactions are somewhat different between bacteria and yeast. Phylloquinone (vitamin K1), menaquinone (vitamin K2), and tocopherol (vitamin E) are fat-soluble vitamins. Phylloquinone is a compound present in all photosynthetic plants serving as a cofactor for photosystem I-mediated electron transport. Menaquinone is an obligatory component of the electron-transfer pathway in bacteria.

## Reactions
* 1,4-Dihydroxy-2-naphthoyl-CoA => 1,4-Dihydroxy-2-naphthoate. 1,4-Dihydroxy-2-naphthoyl-CoA + H2O <=> 1,4-Dihydroxy-2-naphthoate + CoA (R07262, EC 3.1.2.28). Catalysed by 1,4-dihydroxy-2-naphthoyl-CoA hydrolase: CBP36_00340.
* 2-Methoxy-6-all-trans-polyprenyl-1,4-benzoquinol => 5-Methoxy-2-methyl-3-(all-trans-polyprenyl)benzene-1,4-diol. S-Adenosyl-L-methionine + 2-Methoxy-6-all-trans-polyprenyl-1,4-benzoquinol <=> S-Adenosyl-L-homocysteine + 5-Methoxy-2-methyl-3-(all-trans-polyprenyl)benzene-1,4-diol (R09737, EC 2.1.1.201). Catalysed by demethylmenaquinone methyltransferase / 2-methoxy-6-polyprenyl-1,4-benzoquinol methylase: CBP36_15290.
* Demethylmenaquinol => Menaquinol. Demethylmenaquinol + S-Adenosyl-L-methionine <=> Menaquinol + S-Adenosyl-L-homocysteine (R09736, EC 2.1.1.163). Catalysed by demethylmenaquinone methyltransferase / 2-methoxy-6-polyprenyl-1,4-benzoquinol methylase: CBP36_15290.
* 4-Hydroxy-3-polyprenylbenzoate => 2-Polyprenylphenol. 2-Polyprenylphenol + CO2 <=> 4-Hydroxy-3-polyprenylbenzoate (R04985, EC 4.1.1.98). Catalysed by 4-hydroxy-3-polyprenylbenzoate decarboxylase: CBP36_18740.
* 3-(4-Hydroxyphenyl)pyruvate => Homogentisate. 3-(4-Hydroxyphenyl)pyruvate + Oxygen <=> Homogentisate + CO2 (R02521, EC 1.13.11.27). Catalysed by 4-hydroxyphenylpyruvate dioxygenase: CBP36_02875.
* 2-Polyprenyl-6-methoxy-1,4-benzoquinone + S-Adenosyl-L-methionine <=> 2-Polyprenyl-3-methyl-6-methoxy-1,4-benzoquinone + S-Adenosyl-L-homocysteine (R08774). Catalysed by demethylmenaquinone methyltransferase / 2-methoxy-6-polyprenyl-1,4-benzoquinol methylase: CBP36_15290.
